Lipopolysaccharide biosynthesis in Campylobacter jejuni subsp. jejuni 00-2426
Subsystem of 1380767.3 (emmamglass/PATHGENN), a genome-scale metabolic model of Campylobacter jejuni subsp. jejuni 00-2426. It holds 21 reactions and 24 genes.
The model file names no subsystems; reactions are grouped by the subsystem or pathway that their identifiers have in BiGG, VMH, KEGG or MetaCyc, so a group may be only a fragment of its pathway.
The model names genes by KEGG entries, such as cjej:N564_00270. These are probably homologs, not this organism's own genes.

1. Udp-2,3-Diacylglucosamine Pyrophosphatase, EC 3.6.1.54
   UDP-2,3-bis(3-hydroxytetradecanoyl)glucosamine + H2O => Lipid X + 2 H+ + UMP  (cytosol)
   Genes: cjej:N564_00270

2. Udp-2,3-Bis(3-Hydroxytetradecanoyl)Glucosamine:2,3-Bis-(3-Hydroxytetradecanoyl)-Alpha-D-Glucosaminyl-1-Phosphate 2,3-Bis(3-Hydroxytetradecanoyl)-Glucosaminyltransferase, EC 2.4.1.182
   UDP-2,3-bis(3-hydroxytetradecanoyl)glucosamine + Lipid X <=> Lipid A disaccharide + UDP  (cytosol)
   Genes: cje:Cj0288c or bacc:BRDCF_p905

3. Lipid-A 4'-Kinase, EC 2.7.1.130
   ATP + Lipid A disaccharide <=> ADP + H+ + Lipid IV(A)  (cytosol)
   Genes: cje:Cj0811

4. Cmp-3-Deoxy-D-Manno-Oct-2-Ulosonate:Lipid Iva 3-Deoxy-D-Manno-Oct-2-Ulosonate Transferase, EC 2.4.99.12
   Lipid IV(A) + CMP-KDO <=> KDO-lipid IV(A) + CMP + H+  (cytosol)
   Genes: hhl:Halha_2401 or hor:Hore_18890 or cje:Cj0707 or ntn:D5366_02860

5. Cmp-3-Deoxy-D-Manno-Oct-2-Ulosonate:(Kdo)-Lipid Iva 3-Deoxy-D-Manno-Oct-2-Ulosonate Transferase, EC 2.4.99.13
   KDO-lipid IV(A) + CMP-KDO <=> kdo2-lipid iva + CMP + H+  (cytosol)
   Genes: hhl:Halha_2401 or hor:Hore_18890 or cje:Cj0707 or ntn:D5366_02860

6. LAUROYLACYLTRAN-RXN, EC 2.3.1.-, 2.3.1.241
   kdo2-lipid iva + Dodecanoyl-ACP <=> Lauroyl-KDO2-lipid IV(A) + ACP  (cytosol)
   Genes: cje:Cj1134

7. (R)-3-Hydroxytetradecanoly-[Acyl-Carrier-Protein]:Udp-N-Acetyl-Glucosamine 3-O-(3-Hydroxytetradecanoyl)Transferase, EC 2.3.1.129
   HMA + UDP-N-acetylglucosamine + H+ <=> UDP-3-O-(beta-hydroxymyristoyl)-N-acetylglucosamine + ACP  (cytosol)
   Genes: bdz:DOM22_13965 or cjj:CJJ81176_0301

8. LpxC deacetylase, EC 3.5.1.108
   H2O + UDP-3-O-(beta-hydroxymyristoyl)-N-acetylglucosamine <=> UDP-3-O-(beta-hydroxymyristoyl)-D-glucosamine + Acetate  (cytosol)
   Genes: bhp:BHAMNSH16_10135 or cjp:A911_00635

9. (3R)-3-Hydroxymyristoyl-[Acyl-Carrier Protein]:Udp-3-O-[(3R)-3-Hydroxymyristoyl]-Alpha-D-Glucosamine N-Acetyltransferase, EC 2.3.1.191
   UDP-2,3-bis(3-hydroxytetradecanoyl)glucosamine + ACP <=> UDP-3-O-(beta-hydroxymyristoyl)-D-glucosamine + HMA  (cytosol)
   Genes: cje:Cj0576

10. sedoheptulose 7-phosphate isomerase, EC 5.3.1.28
   Sedoheptulose7-phosphate <=> D-Glycero-D-manno-heptose7-phosphate  (cytosol)
   Genes: cje:Cj1424c or cje:Cj1149c

11. D-glycero-D-manno-heptose 7-phosphate kinase, EC 2.7.1.167
   ATP + D-Glycero-D-manno-heptose7-phosphate <=> ADP + H+ + D-Glycero-D-manno-heptose1-7-bisphosphate  (cytosol)
   Genes: cje:Cj1150c

12. D-Glycero-Beta-D-Manno-Heptose 1,7-Bisphosphate 7-Phosphohydrolase, EC 3.1.3.82
   D-Glycero-D-manno-heptose1-7-bisphosphate + H2O <=> D-Glycero-D-manno-heptose1-phosphate + Phosphate  (cytosol)
   Genes: cje:Cj1152c

13. D-glycero-D-manno-hepose 1-phosphate adenyltransferase, EC 2.7.7.70
   ATP + D-Glycero-D-manno-heptose1-phosphate => PPi + ADP-D-glycero-D-manno-heptose  (cytosol)
   Genes: cje:Cj1150c

14. ADP-D-glycero-D-manno-heptose 6-epimerase, EC 5.1.3.20
   ADP-D-glycero-D-manno-heptose <=> ADP-L-glycero-D-manno-heptose  (cytosol)
   Genes: cje:Cj1151c

15. D-glycero-alpha-D-manno-heptose 7-phosphate aldose-ketose-isomerase, EC 5.3.1.28
   Sedoheptulose7-phosphate <=> (5R)-5-[(1R)-1-hydroxy-2-(phosphonatooxy)ethyl]-alpha-D-lyxopyranose  (cytosol)
   Genes: cje:Cj1424c or cje:Cj1149c

16. ATP:D-glycero-alpha-D-manno-heptose 7-phosphate 1-phosphotransferase, EC 2.7.1.168
   (5R)-5-[(1R)-1-hydroxy-2-(phosphonatooxy)ethyl]-alpha-D-lyxopyranose + ATP <=> (5R)-5-[(1R)-1-hydroxy-2-(phosphonatooxy)ethyl]-1-O-phosphonato-alpha-D-lyxopyranose + ADP + H+  (cytosol)
   Genes: cje:Cj1425c

17. D-Glycero-Alpha-D-Manno-Heptose 1,7-Bisphosphate 7-Phosphohydrolase, EC 3.1.3.83
   H2O + (5R)-5-[(1R)-1-hydroxy-2-(phosphonatooxy)ethyl]-1-O-phosphonato-alpha-D-lyxopyranose <=> 1-O-phosphonato-D-glycero-alpha-D-manno-heptopyranose + Phosphate  (cytosol)
   Genes: cje:Cj1152c

18. Gtp:D-Glycero-Alpha-D-Manno-Heptose 1-Phosphate Guanylyltransferase, EC 2.7.7.71
   GTP + 1-O-phosphonato-D-glycero-alpha-D-manno-heptopyranose <=> GDP-D-alpha-D-heptose + PPi  (cytosol)
   Genes: cje:Cj1423c

19. 2-Dehydro-3-deoxy-D-octonate-8-phosphate, EC 2.5.1.55, 4.1.2.16
   D-Arabinose5-phosphate + H2O + Phosphoenolpyruvate => 3-Deoxy-D-manno-octulosonate8-phosphate + Phosphate  (cytosol)
   Genes: cje:Cj0384c

20. 3-Deoxy-Manno-Octulosonate-8-Phosphatase, EC 3.1.3.45
   H2O + 3-Deoxy-D-manno-octulosonate8-phosphate => Phosphate + KDO  (cytosol)
   Genes: cje:Cj0647

21. CTP:3-deoxy-D-manno-octulosonate cytidylyltransferase, EC 2.7.7.38
   KDO + CTP => CMP-KDO + PPi + H+  (cytosol)
   Genes: cje:Cj0813